Butanoate metabolism - Xenorhabdus bovienii SS-2004
KEGG pathway xbo00650
Organism: Xenorhabdus bovienii SS-2004 (Prokaryotes > Bacteria > Enterobacteria > Xenorhabdus)
The steps and any description are KEGG's general ones. This genome's genes are matched to them by orthology.
Class: Metabolism > Carbohydrate metabolism

GABA (gamma-Aminobutyrate) shunt (module M00027, partly present)
Step 1: L-Glutamate => 4-Aminobutanoate. Reaction R00261. No gene is listed for this step.
Step 2: 4-Aminobutanoate <=> Succinate semialdehyde. 4-Aminobutanoate + 2-Oxoglutarate <=> Succinate semialdehyde + L-Glutamate (R01648, EC 2.6.1.19). Catalysed by 4-aminobutyrate aminotransferase: goaG (XBJ1_0083).
Step 3: Succinate semialdehyde => Succinate. Succinate semialdehyde + NAD+ + H2O <=> Succinate + NADH + H+ (R00713, EC 1.2.1.16). Catalysed by succinate-semialdehyde dehydrogenase / glutarate-semialdehyde dehydrogenase: gabD (XBJ1_0871). Alternatively: Succinate semialdehyde + NADP+ + H2O <=> Succinate + NADPH + H+ (R00714, EC 1.2.1.16, 1.2.1.79). Catalysed by succinate-semialdehyde dehydrogenase / glutarate-semialdehyde dehydrogenase: gabD.

Further reactions
  Propan-2-ol <=> Acetone. Propan-2-ol + NAD+ <=> Acetone + NADH + H+ (R10703, EC 1.1.1.-). Catalysed by alcohol dehydrogenase: XBJ1_3099.
  Succinate <=> Fumarate. Quinone + Succinate <=> Hydroquinone + Fumarate (R02164, EC 1.3.5.1). Catalysed by succinate dehydrogenase flavoprotein subunit: sdhA (XBJ1_1059); succinate dehydrogenase iron-sulfur subunit: sdhB (XBJ1_1058); succinate dehydrogenase cytochrome b subunit: sdhC (XBJ1_1061); succinate dehydrogenase membrane anchor subunit: sdhD (XBJ1_1060); succinate dehydrogenase flavoprotein subunit: frdA (XBJ1_0537); succinate dehydrogenase iron-sulfur subunit: frdB (XBJ1_0536); succinate dehydrogenase subunit C: frdC (XBJ1_0535); succinate dehydrogenase subunit D: frdD (XBJ1_0534).
  Pyruvate => Acetyl-CoA. Acetyl-CoA + Formate <=> CoA + Pyruvate (R00212, EC 2.3.1.54). Catalysed by formate C-acetyltransferase: pflB (XBJ1_0821).
  Pyruvate => (S)-2-Acetolactate. (S)-2-Acetolactate + CO2 <=> 2 Pyruvate (R00226, EC 2.2.1.6). Catalysed by acetolactate synthase I/II/III large subunit: ilvI (XBJ1_3488), ilvI (XBJ1_4195), XBJ1_3901; acetolactate synthase I/III small subunit: ilvH (XBJ1_3487); acetolactate synthase II small subunit: ilvM (XBJ1_4194).
  Diacetyl => (S)-Acetoin. Diacetyl + NADH + H+ <=> (S)-Acetoin + NAD+ (R09078, EC 1.1.1.304). Catalysed by meso-butanediol dehydrogenase / (S,S)-butanediol dehydrogenase / diacetyl reductase: XBJ1_2718.
  (S)-Acetoin <=> (S,S)-Butane-2,3-diol. (S,S)-Butane-2,3-diol + NAD+ <=> (S)-Acetoin + NADH + H+ (R03707, EC 1.1.1.76). Catalysed by meso-butanediol dehydrogenase / (S,S)-butanediol dehydrogenase / diacetyl reductase: XBJ1_2718.
  Butanal => Butanoyl-CoA. Butanal + CoA + NAD+ <=> Butanoyl-CoA + NADH + H+ (R01172, EC 1.2.1.10). Catalysed by acetaldehyde dehydrogenase (acetylating): XBJ1_0406; acetaldehyde dehydrogenase / alcohol dehydrogenase: adhE (XBJ1_2430).
  Crotonoyl-CoA <=> (S)-3-Hydroxybutanoyl-CoA. (S)-3-Hydroxybutanoyl-CoA <=> Crotonoyl-CoA + H2O (R03026, EC 4.2.1.17). Catalysed by enoyl-CoA hydratase: paaF (XBJ1_0122); 3-hydroxyacyl-CoA dehydrogenase / enoyl-CoA hydratase / 3-hydroxybutyryl-CoA epimerase: fadJ (XBJ1_2992); 3-hydroxyacyl-CoA dehydrogenase / enoyl-CoA hydratase / 3-hydroxybutyryl-CoA epimerase / enoyl-CoA isomerase: fadB (XBJ1_0517).
  (S)-3-Hydroxybutanoyl-CoA <=> Acetoacetyl-CoA. (S)-3-Hydroxybutanoyl-CoA + NAD+ <=> Acetoacetyl-CoA + NADH + H+ (R01975, EC 1.1.1.35). Catalysed by 3-hydroxyacyl-CoA dehydrogenase / enoyl-CoA hydratase / 3-hydroxybutyryl-CoA epimerase: fadJ; 3-hydroxyacyl-CoA dehydrogenase / enoyl-CoA hydratase / 3-hydroxybutyryl-CoA epimerase / enoyl-CoA isomerase: fadB.
  (S)-3-Hydroxybutanoyl-CoA <=> Acetoacetyl-CoA. (S)-3-Hydroxybutanoyl-CoA + NADP+ <=> Acetoacetyl-CoA + NADPH + H+ (R01976, EC 1.1.1.157). Catalysed by 3-hydroxybutyryl-CoA dehydrogenase: paaH (XBJ1_0120), XBJ1_2687.
  (S)-3-Hydroxybutanoyl-CoA <=> (R)-3-Hydroxybutanoyl-CoA (R03276, EC 5.1.2.3). Catalysed by 3-hydroxyacyl-CoA dehydrogenase / enoyl-CoA hydratase / 3-hydroxybutyryl-CoA epimerase: fadJ; 3-hydroxyacyl-CoA dehydrogenase / enoyl-CoA hydratase / 3-hydroxybutyryl-CoA epimerase / enoyl-CoA isomerase: fadB.
  meso-2,3-Butanediol <=> (R)-Acetoin. meso-2,3-Butanediol + NAD+ <=> (R)-Acetoin + NADH + H+ (R10505, EC 1.1.1.-). Catalysed by meso-butanediol dehydrogenase / (S,S)-butanediol dehydrogenase / diacetyl reductase: XBJ1_2718.
